One subsystem of 2702.509 (emmamglass/bacterialvaginosis_interactions), a genome-scale metabolic model of Gardnerella vaginalis: 4 reactions and 4 genes.
The model file names no subsystems; reactions are grouped by the subsystem or pathway that their identifiers have in BiGG, VMH, KEGG or MetaCyc, so a group may be only a fragment of its pathway.
Gene identifiers with a prefix, such as gva:HMPREF0424_0623, appear to be sequence matches in KEGG and can belong to other species.

1. ATP:propanoate phosphotransferase, EC 2.7.2.1, 2.7.2.15
   Propionate + ATP ⇌ ADP + Propionyl phosphate  (cytosol)
   Genes: gva:HMPREF0424_0623

2. PTAALT-RXN, EC 2.3.1.-, 2.3.1.222, 2.3.1.8
   Propionyl-CoA + Phosphate ⇌ Propionyl phosphate + CoA  (cytosol)
   Genes: gva:HMPREF0424_0624

3. 2-Hydroxybutyrate:NAD+ oxidoreductase, EC 1.1.1.27
   2-Hydroxybutyrate + NAD ⇌ 2-Oxobutyrate + NADH + H+  (cytosol)
   Genes: gva:HMPREF0424_0663

4. 2-Oxobutanoate formate lyase, EC 2.3.1.-, 2.3.1.54
   CoA + 2-Oxobutyrate ⇌ Formate + Propionyl-CoA  (cytosol)
   Genes: gva:HMPREF0424_0886

Subsystem: Propanoate metabolism